Glycerophospholipid metabolism in an organism or community that the file does not name
Subsystem of ModelinRefCondition_glu5sa_c (bgoli/cbmpy-dev), a genome-scale metabolic model of an organism or community that the file does not name. It holds 24 reactions.
The model file names no subsystems; reactions are grouped by the subsystem or pathway that their identifiers have in BiGG, VMH, KEGG or MetaCyc, so a group may be only a fragment of its pathway.

1. glycerol-3-phosphate acyltransferase (C16_1), EC 2.3.1.15
   cis-hexadec-9-enoyl-[acyl-carrier protein] (n-C16_1) + Glycerol 3-phosphate → acyl carrier protein + 1-hexadec-9-enoyl-sn-glycerol 3-phosphate  (cytosol)

2. 1-hexadec-7-enoyl-sn-glycerol 3-phosphate O-acyltransferase (n-C16_1), EC 2.3.1.51
   cis-hexadec-9-enoyl-[acyl-carrier protein] (n-C16_1) + 1-hexadec-9-enoyl-sn-glycerol 3-phosphate → acyl carrier protein + 1,2-dihexadec-9-enoyl-sn-glycerol 3-phosphate  (cytosol)

3. Phosphatidate phosphatase (n-C16_1)
   H2O + 1,2-dihexadec-9-enoyl-sn-glycerol 3-phosphate → Phosphate + 1,2-Diacyl-sn-glycerol (dihexadec-9-enoyl, n-C16_1)  (cytosol)

4. CDP-diacylglycerol synthetase (n-C16_1), EC 2.7.7.41
   H+ + 1,2-dihexadec-9-enoyl-sn-glycerol 3-phosphate + CTP → Diphosphate + CDP-1,2-dihexadec-9-enoylglycerol  (cytosol)

5. Phosphatidylglycerol synthase (n-C16_1), EC 2.7.8.5
   CDP-1,2-dihexadec-9-enoylglycerol + Glycerol 3-phosphate → H+ + CMP + Phosphatidylglycerophosphate (dihexadec-9-enoyl, n-C16_1)  (cytosol)

6. phosphatidylglycerol phosphate phosphatase (n-C16_1), EC 3.1.3.27
   H2O + Phosphatidylglycerophosphate (dihexadec-9-enoyl, n-C16_1) → Phosphate + Phosphatidylglycerol (dihexadec-9-enoyl, n-C16_1)  (cytosol)

7. glycerol-3-phosphate acyltransferase (C16_0), EC 2.3.1.15
   Palmitoyl-ACP (n-C16_0ACP) + Glycerol 3-phosphate → acyl carrier protein + 1-hexadecanoyl-sn-glycerol 3-phosphate  (cytosol)

8. 1-hexadecanoyl-sn-glycerol 3-phosphate O-acyltransferase (n-C16_0), EC 2.3.1.51
   Palmitoyl-ACP (n-C16_0ACP) + 1-hexadecanoyl-sn-glycerol 3-phosphate → acyl carrier protein + 1,2-dihexadecanoyl-sn-glycerol 3-phosphate  (cytosol)

9. CDP-diacylglycerol synthetase (n-C16_0), EC 2.7.7.41
   H+ + 1,2-dihexadecanoyl-sn-glycerol 3-phosphate + CTP → Diphosphate + CDP-1,2-dihexadecanoylglycerol  (cytosol)

10. Phosphatidylglycerol synthase (n-C16_0), EC 2.7.8.5
   CDP-1,2-dihexadecanoylglycerol + Glycerol 3-phosphate → H+ + CMP + Phosphatidylglycerophosphate (dihexadecanoyl, n-C16_0)  (cytosol)

11. phosphatidylglycerol phosphate phosphatase (n-C16_0), EC 3.1.3.27
   H2O + Phosphatidylglycerophosphate (dihexadecanoyl, n-C16_0) → Phosphate + Phosphatidylglycerol (dihexadecanoyl, n-C16_0)  (cytosol)

12. Phosphatidate phosphatase (n-C16_0), EC 3.1.3.4
   H2O + 1,2-dihexadecanoyl-sn-glycerol 3-phosphate → Phosphate + 1,2-Diacyl-sn-glycerol (dihexadecanoyl, n-C16_0)  (cytosol)

13. glycerol-3-phosphate acyltransferase (C18_1), EC 2.3.1.15
   cis-octadec-11-enoyl-[acyl-carrier protein] (n-C18_1) + Glycerol 3-phosphate → acyl carrier protein + 1-octadec-11-enoyl-sn-glycerol 3-phosphate  (cytosol)

14. 1-octadec-7-enoyl-sn-glycerol 3-phosphate O-acyltransferase (n-C18_1), EC 2.3.1.51
   1-octadec-11-enoyl-sn-glycerol 3-phosphate + cis-octadec-11-enoyl-[acyl-carrier protein] (n-C18_1) → acyl carrier protein + 1,2-dioctadec-11-enoyl-sn-glycerol 3-phosphate  (cytosol)

15. CDP-diacylglycerol synthetase (n-C18_1), EC 2.7.7.41
   H+ + 1,2-dioctadec-11-enoyl-sn-glycerol 3-phosphate + CTP → Diphosphate + CDP-1,2-dioctadec-11-enoylglycerol  (cytosol)

16. Phosphatidylglycerol synthase (n-C18_1), EC 2.7.8.5
   CDP-1,2-dioctadec-11-enoylglycerol + Glycerol 3-phosphate → H+ + CMP + Phosphatidylglycerophosphate (dioctadec-11-enoyl, n-C18_1)  (cytosol)

17. phosphatidylglycerol phosphate phosphatase (n-C18_1), EC 3.1.3.27
   H2O + Phosphatidylglycerophosphate (dioctadec-11-enoyl, n-C18_1) → Phosphate + Phosphatidylglycerol (dioctadec-enoyl, n-C18_1)  (cytosol)

18. Phosphatidate phosphatase (n-C18_1)
   H2O + 1,2-dioctadec-11-enoyl-sn-glycerol 3-phosphate → Phosphate + 1,2-Diacyl-sn-glycerol (dioctadec-11-enoyl, n-C18_1)  (cytosol)

19. glycerol-3-phosphate acyltransferase (C18_0), EC 2.3.1.15
   Octadecanoyl-ACP (n-C18_0ACP) + Glycerol 3-phosphate → acyl carrier protein + 1-octadecanoyl-sn-glycerol 3-phosphate  (cytosol)

20. 1-octadecanoyl-sn-glycerol 3-phosphate O-acyltransferase (n-C18_0), EC 2.3.1.51
   1-octadecanoyl-sn-glycerol 3-phosphate + Octadecanoyl-ACP (n-C18_0ACP) → acyl carrier protein + 1,2-dioctadecanoyl-sn-glycerol 3-phosphate  (cytosol)

21. Phosphatidate phosphatase (n-C18_0)
   H2O + 1,2-dioctadecanoyl-sn-glycerol 3-phosphate → Phosphate + 1,2-Diacyl-sn-glycerol (dioctadecanoyl, n-C18_0)  (cytosol)

22. CDP-diacylglycerol synthetase (n-C18_0), EC 2.7.7.41
   H+ + 1,2-dioctadecanoyl-sn-glycerol 3-phosphate + CTP → Diphosphate + CDP-1,2-dioctadecanoylglycerol  (cytosol)

23. Phosphatidylglycerol synthase (n-C18_0), EC 2.7.8.5
   CDP-1,2-dioctadecanoylglycerol + Glycerol 3-phosphate → H+ + CMP + Phosphatidylglycerophosphate (dioctadecanoyl, n-C18_0)  (cytosol)

24. phosphatidylglycerol phosphate phosphatase (n-C18_0), EC 3.1.3.27
   H2O + Phosphatidylglycerophosphate (dioctadecanoyl, n-C18_0) → Phosphate + Phosphatidylglycerol (dioctadecanoyl, n-C18_0)  (cytosol)